One subsystem of Latilactobacillus_curvatus_ELA204033_testmultiplegenomes (TheMEMOLab/SalmonMicrobialGenomeAtlas_SMGA), a genome-scale metabolic model of Latilactobacillus curvatus: 102 reactions and 109 genes.

1. Demand for ATP, Cytosolic
   ATP + H2O => ADP + H+ + phosphate  (cytosol)

2. DNA replication
   => DNA replication  (cytosol)
   Genes: Latilactobacillus_curvatus_ELA204033__testmultiplegenomes.RAST.CDS.1209 or (Latilactobacillus_curvatus_ELA204033__testmultiplegenomes.RAST.CDS.278 and Latilactobacillus_curvatus_ELA204033__testmultiplegenomes.RAST.CDS.951 and Latilactobacillus_curvatus_ELA204033__testmultiplegenomes.RAST.CDS.289 and Latilactobacillus_curvatus_ELA204033__testmultiplegenomes.RAST.CDS.1498 and Latilactobacillus_curvatus_ELA204033__testmultiplegenomes.RAST.CDS.621 and Latilactobacillus_curvatus_ELA204033__testmultiplegenomes.RAST.CDS.627 and Latilactobacillus_curvatus_ELA204033__testmultiplegenomes.RAST.CDS.137 and Latilactobacillus_curvatus_ELA204033__testmultiplegenomes.RAST.CDS.950 and Latilactobacillus_curvatus_ELA204033__testmultiplegenomes.RAST.CDS.947 and Latilactobacillus_curvatus_ELA204033__testmultiplegenomes.RAST.CDS.1665 and Latilactobacillus_curvatus_ELA204033__testmultiplegenomes.RAST.CDS.946 and Latilactobacillus_curvatus_ELA204033__testmultiplegenomes.RAST.CDS.297 and Latilactobacillus_curvatus_ELA204033__testmultiplegenomes.RAST.CDS.288 and Latilactobacillus_curvatus_ELA204033__testmultiplegenomes.RAST.CDS.857 and Latilactobacillus_curvatus_ELA204033__testmultiplegenomes.RAST.CDS.255 and Latilactobacillus_curvatus_ELA204033__testmultiplegenomes.RAST.CDS.953) or Latilactobacillus_curvatus_ELA204033__testmultiplegenomes.RAST.CDS.1443

3. Protein biosynthesis
   => Protein biosynthesis  (cytosol)
   Genes: (Latilactobacillus_curvatus_ELA204033__testmultiplegenomes.RAST.CDS.790 and Latilactobacillus_curvatus_ELA204033__testmultiplegenomes.RAST.CDS.785 and Latilactobacillus_curvatus_ELA204033__testmultiplegenomes.RAST.CDS.777 and Latilactobacillus_curvatus_ELA204033__testmultiplegenomes.RAST.CDS.859 and Latilactobacillus_curvatus_ELA204033__testmultiplegenomes.RAST.CDS.1103 and Latilactobacillus_curvatus_ELA204033__testmultiplegenomes.RAST.CDS.858 and Latilactobacillus_curvatus_ELA204033__testmultiplegenomes.RAST.CDS.782 and Latilactobacillus_curvatus_ELA204033__testmultiplegenomes.RAST.CDS.763 and Latilactobacillus_curvatus_ELA204033__testmultiplegenomes.RAST.CDS.757 and Latilactobacillus_curvatus_ELA204033__testmultiplegenomes.RAST.CDS.1250 and Latilactobacillus_curvatus_ELA204033__testmultiplegenomes.RAST.CDS.783 and Latilactobacillus_curvatus_ELA204033__testmultiplegenomes.RAST.CDS.952 and Latilactobacillus_curvatus_ELA204033__testmultiplegenomes.RAST.CDS.1506 and Latilactobacillus_curvatus_ELA204033__testmultiplegenomes.RAST.CDS.789 and Latilactobacillus_curvatus_ELA204033__testmultiplegenomes.RAST.CDS.142 and Latilactobacillus_curvatus_ELA204033__testmultiplegenomes.RAST.CDS.945 and (Latilactobacillus_curvatus_ELA204033__testmultiplegenomes.RAST.CDS.162 or Latilactobacillus_curvatus_ELA204033__testmultiplegenomes.RAST.CDS.700) and Latilactobacillus_curvatus_ELA204033__testmultiplegenomes.RAST.CDS.141 and Latilactobacillus_curvatus_ELA204033__testmultiplegenomes.RAST.CDS.794 and Latilactobacillus_curvatus_ELA204033__testmultiplegenomes.RAST.CDS.1402 and Latilactobacillus_curvatus_ELA204033__testmultiplegenomes.RAST.CDS.1672 and Latilactobacillus_curvatus_ELA204033__testmultiplegenomes.RAST.CDS.1071 and Latilactobacillus_curvatus_ELA204033__testmultiplegenomes.RAST.CDS.767 and Latilactobacillus_curvatus_ELA204033__testmultiplegenomes.RAST.CDS.1077 and Latilactobacillus_curvatus_ELA204033__testmultiplegenomes.RAST.CDS.1499 and (Latilactobacillus_curvatus_ELA204033__testmultiplegenomes.RAST.CDS.1300 or Latilactobacillus_curvatus_ELA204033__testmultiplegenomes.RAST.CDS.644) and Latilactobacillus_curvatus_ELA204033__testmultiplegenomes.RAST.CDS.1252 and Latilactobacillus_curvatus_ELA204033__testmultiplegenomes.RAST.CDS.780 and Latilactobacillus_curvatus_ELA204033__testmultiplegenomes.RAST.CDS.489 and Latilactobacillus_curvatus_ELA204033__testmultiplegenomes.RAST.CDS.954 and Latilactobacillus_curvatus_ELA204033__testmultiplegenomes.RAST.CDS.779 and Latilactobacillus_curvatus_ELA204033__testmultiplegenomes.RAST.CDS.775 and Latilactobacillus_curvatus_ELA204033__testmultiplegenomes.RAST.CDS.1532 and Latilactobacillus_curvatus_ELA204033__testmultiplegenomes.RAST.CDS.1768 and Latilactobacillus_curvatus_ELA204033__testmultiplegenomes.RAST.CDS.302 and Latilactobacillus_curvatus_ELA204033__testmultiplegenomes.RAST.CDS.598 and Latilactobacillus_curvatus_ELA204033__testmultiplegenomes.RAST.CDS.756 and Latilactobacillus_curvatus_ELA204033__testmultiplegenomes.RAST.CDS.430 and Latilactobacillus_curvatus_ELA204033__testmultiplegenomes.RAST.CDS.776 and Latilactobacillus_curvatus_ELA204033__testmultiplegenomes.RAST.CDS.639 and Latilactobacillus_curvatus_ELA204033__testmultiplegenomes.RAST.CDS.771 and Latilactobacillus_curvatus_ELA204033__testmultiplegenomes.RAST.CDS.106 and Latilactobacillus_curvatus_ELA204033__testmultiplegenomes.RAST.CDS.786 and Latilactobacillus_curvatus_ELA204033__testmultiplegenomes.RAST.CDS.1482 and Latilactobacillus_curvatus_ELA204033__testmultiplegenomes.RAST.CDS.956 and Latilactobacillus_curvatus_ELA204033__testmultiplegenomes.RAST.CDS.1877 and Latilactobacillus_curvatus_ELA204033__testmultiplegenomes.RAST.CDS.788 and Latilactobacillus_curvatus_ELA204033__testmultiplegenomes.RAST.CDS.161 and Latilactobacillus_curvatus_ELA204033__testmultiplegenomes.RAST.CDS.610 and Latilactobacillus_curvatus_ELA204033__testmultiplegenomes.RAST.CDS.1520 and Latilactobacillus_curvatus_ELA204033__testmultiplegenomes.RAST.CDS.787 and Latilactobacillus_curvatus_ELA204033__testmultiplegenomes.RAST.CDS.774 and Latilactobacillus_curvatus_ELA204033__testmultiplegenomes.RAST.CDS.633 and Latilactobacillus_curvatus_ELA204033__testmultiplegenomes.RAST.CDS.119 and Latilactobacillus_curvatus_ELA204033__testmultiplegenomes.RAST.CDS.1480 and Latilactobacillus_curvatus_ELA204033__testmultiplegenomes.RAST.CDS.1453 and Latilactobacillus_curvatus_ELA204033__testmultiplegenomes.RAST.CDS.773 and Latilactobacillus_curvatus_ELA204033__testmultiplegenomes.RAST.CDS.1251 and Latilactobacillus_curvatus_ELA204033__testmultiplegenomes.RAST.CDS.795 and Latilactobacillus_curvatus_ELA204033__testmultiplegenomes.RAST.CDS.1434 and Latilactobacillus_curvatus_ELA204033__testmultiplegenomes.RAST.CDS.464 and Latilactobacillus_curvatus_ELA204033__testmultiplegenomes.RAST.CDS.778 and Latilactobacillus_curvatus_ELA204033__testmultiplegenomes.RAST.CDS.1676 and Latilactobacillus_curvatus_ELA204033__testmultiplegenomes.RAST.CDS.1461 and Latilactobacillus_curvatus_ELA204033__testmultiplegenomes.RAST.CDS.772 and Latilactobacillus_curvatus_ELA204033__testmultiplegenomes.RAST.CDS.138 and Latilactobacillus_curvatus_ELA204033__testmultiplegenomes.RAST.CDS.784 and Latilactobacillus_curvatus_ELA204033__testmultiplegenomes.RAST.CDS.1219 and Latilactobacillus_curvatus_ELA204033__testmultiplegenomes.RAST.CDS.781 and Latilactobacillus_curvatus_ELA204033__testmultiplegenomes.RAST.CDS.1446 and Latilactobacillus_curvatus_ELA204033__testmultiplegenomes.RAST.CDS.1445 and Latilactobacillus_curvatus_ELA204033__testmultiplegenomes.RAST.CDS.766 and Latilactobacillus_curvatus_ELA204033__testmultiplegenomes.RAST.CDS.1477 and Latilactobacillus_curvatus_ELA204033__testmultiplegenomes.RAST.CDS.765) or Latilactobacillus_curvatus_ELA204033__testmultiplegenomes.RAST.CDS.1429 or Latilactobacillus_curvatus_ELA204033__testmultiplegenomes.RAST.CDS.640 or Latilactobacillus_curvatus_ELA204033__testmultiplegenomes.RAST.CDS.632

4. RNA transcription
   => RNA transcription  (cytosol)
   Genes: (Latilactobacillus_curvatus_ELA204033__testmultiplegenomes.RAST.CDS.568 or Latilactobacillus_curvatus_ELA204033__testmultiplegenomes.RAST.CDS.797 or Latilactobacillus_curvatus_ELA204033__testmultiplegenomes.RAST.CDS.1844 or Latilactobacillus_curvatus_ELA204033__testmultiplegenomes.RAST.CDS.798) and Latilactobacillus_curvatus_ELA204033__testmultiplegenomes.RAST.CDS.764 and Latilactobacillus_curvatus_ELA204033__testmultiplegenomes.RAST.CDS.1664 and Latilactobacillus_curvatus_ELA204033__testmultiplegenomes.RAST.CDS.944 and (Latilactobacillus_curvatus_ELA204033__testmultiplegenomes.RAST.CDS.1865 or Latilactobacillus_curvatus_ELA204033__testmultiplegenomes.RAST.CDS.1442) and Latilactobacillus_curvatus_ELA204033__testmultiplegenomes.RAST.CDS.1031 and (Latilactobacillus_curvatus_ELA204033__testmultiplegenomes.RAST.CDS.568 or Latilactobacillus_curvatus_ELA204033__testmultiplegenomes.RAST.CDS.798 or Latilactobacillus_curvatus_ELA204033__testmultiplegenomes.RAST.CDS.1844 or Latilactobacillus_curvatus_ELA204033__testmultiplegenomes.RAST.CDS.797) and Latilactobacillus_curvatus_ELA204033__testmultiplegenomes.RAST.CDS.1030 and Latilactobacillus_curvatus_ELA204033__testmultiplegenomes.RAST.CDS.1196

Boundary reactions, cytosol, leaves the system: Hydroquinone; KDO(2)-lipid IV(A) with laurate.

Boundary reactions, extracellular space, both ways: 1,2-Diacyl-sn-glycerol (dioctadecanoyl, n-C18:0); meso-2,6-Diaminoheptanedioate; 4-hydroxybenzoate; Acetate; Acetaldehyde; N-acetyl-D-glucosamine; S-Adenosyl-L-homocysteine; Allantoin; D-Arabinose; L-arabinose; Arbutin; L-arginine; Arsenobetaine; L-aspartate; Biotin; calcium(2+); Cadmium; cellobiose; Choline; Choline sulfate; chorismate; Chloride; Carbon dioxide; Co2+; cytosine; crotonobetaine; Cu2+; L-cysteine; laurate; Ethanol; Fe3+; Folate; Formate; D-Fructose; galactitol; D-Glucosamine; gamma-butyrobetaine; D-glucose; D-gluconate; L-glutamine; L-glutamate; Glycine; glycine betaine; Glycerol; Gly-Cys; proton; Water; Hg2+; L-histidine; L-isoleucine; potassium; D-lactate; L-leucine; L-lysine; Maltose; D-Mannose; D-Methionine; L-methionine; L-methionine-R-sulfoxide; L-Methionine Sulfoxide; magnesium; Mn2+; D-Mannitol; Sodium; Nicotinate; Ammonium; O2; Ornithine; Lead; L-phenylalanine; Protoheme; hydrogenphosphate; (R)-Pantothenate; L-proline; Putrescine; Pyridoxal; D-ribose; Riboflavin; Salicin; D-glucitol; Siroheme; sulfate; Spermidine; Succinate; Sucrose; Thiamin; L-threonine; Trehalose; L-tryptophan; tetradecanoate (n-C14:0); L-tyrosine; uracil; L-valine; Xanthine; Zinc.

Boundary reactions, cytosol, both ways: Produced biomass.

Subsystem: Exchange/demand reaction